One subsystem of Model Exported from COBRA Toolbox (27410/group-assingment-team-10), a genome-scale metabolic model of Yarrowia lipolytica CLIB122: 7 reactions.

1. biomass yarrowia 0.4% bal YL
   1.1348 1 3 beta D Glucan + 0.4588 L_Alanine + 0.046 AMP + 0.1607 L_Arginine + 0.1017 L_Asparagine + 0.2975 L_Aspartate + 17.05 ATP + 0.0447 CMP + 0.0066 L_Cysteine + 0.0036 dAMP + 0.0024 dCMP + 0.0024 dGMP + 0.0036 dTMP + 0.0007 Ergosterol + 0.1054 L_Glutamine + 0.3018 L_Glutamate + 0.2904 Glycine + 0.5185 Glycogen + 0.046 GMP + 17.05 H2O + 0.0663 L_Histidine + 0.1927 L_Isoleucine + 0.2964 L_Leucine + 0.2862 L_Lysine + 0.8079 Mannan + 0.0507 L_Methionine + 6e-06 Phosphatidate yeast specific + 6e-05 Phosphatidylcholine yeast specific + 4.5e-05 phosphatidylethanolamine yeast specific + 0.1339 L_Phenylalanine + 0.1647 L_Proline + 1.7e-05 phosphatidylserine yeast specific + 5.3e-05 phosphatidyl 1D myo inositol yeast specific + 0.1854 L_Serine + 0.02 Sulfate + 0.1914 L_Threonine + 0.0234 Trehalose + 6.6e-05 triglyceride yeast specific + 0.0284 L_Tryptophan + 0.102 L_Tyrosine + 0.0599 UMP + 0.2646 L_Valine + 0.0015 zymosterol -> 17.05 ADP + 17.05 H + 17.05 Phosphate  (cytoplasm)

2. biomass yarrowia 1.3% bal YL
   1.16963 1 3 beta D Glucan + 0.47277 L_Alanine + 0.0474 AMP + 0.16559 L_Arginine + 0.1048 L_Asparagine + 0.30656 L_Aspartate + 17.05 ATP + 0.04606 CMP + 0.0068 L_Cysteine + 0.00371 dAMP + 0.00247 dCMP + 0.00247 dGMP + 0.00371 dTMP + 0.00072 Ergosterol + 0.10861 L_Glutamine + 0.31099 L_Glutamate + 0.29924 Glycine + 0.53429 Glycogen + 0.0474 GMP + 17.05 H2O + 0.06832 L_Histidine + 0.19857 L_Isoleucine + 0.30543 L_Leucine + 0.29492 L_Lysine + 0.8325 Mannan + 0.05224 L_Methionine + 1e-05 Phosphatidate yeast specific + 6e-05 Phosphatidylcholine yeast specific + 5e-05 phosphatidylethanolamine yeast specific + 0.13798 L_Phenylalanine + 0.16972 L_Proline + 2e-05 phosphatidylserine yeast specific + 5e-05 phosphatidyl 1D myo inositol yeast specific + 0.19105 L_Serine + 0.02061 Sulfate + 0.19723 L_Threonine + 0.02441 Trehalose + 0.00016 triglyceride yeast specific + 0.02926 L_Tryptophan + 0.10511 L_Tyrosine + 0.06172 UMP + 0.27266 L_Valine + 0.00155 zymosterol -> 17.05 ADP + 17.05 H + 17.05 Phosphate  (cytoplasm)

3. biomass yarrowia 5.1% bal YL
   1.12434 1 3 beta D Glucan + 0.45457 L_Alanine + 0.04558 AMP + 0.15922 L_Arginine + 0.10076 L_Asparagine + 0.29476 L_Aspartate + 17.05 ATP + 0.04429 CMP + 0.00654 L_Cysteine + 0.00357 dAMP + 0.00238 dCMP + 0.00238 dGMP + 0.00357 dTMP + 0.00069 Ergosterol + 0.10443 L_Glutamine + 0.29902 L_Glutamate + 0.28772 Glycine + 0.51372 Glycogen + 0.04558 GMP + 17.05 H2O + 0.06569 L_Histidine + 0.19092 L_Isoleucine + 0.29367 L_Leucine + 0.28356 L_Lysine + 0.80045 Mannan + 0.05023 L_Methionine + 1e-05 Phosphatidate yeast specific + 6e-05 Phosphatidylcholine yeast specific + 4e-05 phosphatidylethanolamine yeast specific + 0.13267 L_Phenylalanine + 0.16318 L_Proline + 2e-05 phosphatidylserine yeast specific + 5e-05 phosphatidyl 1D myo inositol yeast specific + 0.18369 L_Serine + 0.01982 Sulfate + 0.18964 L_Threonine + 0.02814 Trehalose + 0.00063 triglyceride yeast specific + 0.02814 L_Tryptophan + 0.10106 L_Tyrosine + 0.05953 UMP + 0.26216 L_Valine + 0.00149 zymosterol -> 17.05 ADP + 17.05 H + 17.05 Phosphate  (cytoplasm)

4. biomass yarrowia 20% bal YL
   0.94781 1 3 beta D Glucan + 0.3832 L_Alanine + 0.03842 AMP + 0.13422 L_Arginine + 0.08494 L_Asparagine + 0.24848 L_Aspartate + 17.05 ATP + 0.03733 CMP + 0.00551 L_Cysteine + 0.00301 dAMP + 0.002 dCMP + 0.002 dGMP + 0.00301 dTMP + 0.00058 Ergosterol + 0.08803 L_Glutamine + 0.25207 L_Glutamate + 0.24255 Glycine + 0.43306 Glycogen + 0.03842 GMP + 17.05 H2O + 0.05538 L_Histidine + 0.16095 L_Isoleucine + 0.24756 L_Leucine + 0.23904 L_Lysine + 0.67478 Mannan + 0.04235 L_Methionine + 1e-05 Phosphatidate yeast specific + 5e-05 Phosphatidylcholine yeast specific + 4e-05 phosphatidylethanolamine yeast specific + 0.11184 L_Phenylalanine + 0.13756 L_Proline + 1e-05 phosphatidylserine yeast specific + 4e-05 phosphatidyl 1D myo inositol yeast specific + 0.15485 L_Serine + 0.01605 Sulfate + 0.15968 L_Threonine + 0.01954 Trehalose + 0.00246 triglyceride yeast specific + 0.02327 L_Tryptophan + 0.08519 L_Tyrosine + 0.05003 UMP + 0.221 L_Valine + 0.00125 zymosterol -> 17.05 ADP + 17.05 H + 17.05 Phosphate  (cytoplasm)

5. biomass yarrowia 40% bal YL
   0.71086 1 3 beta D Glucan + 0.2874 L_Alanine + 0.02882 AMP + 0.10067 L_Arginine + 0.06371 L_Asparagine + 0.18636 L_Aspartate + 15.31 ATP + 0.028 CMP + 0.00413 L_Cysteine + 0.00226 dAMP + 0.0015 dCMP + 0.0015 dGMP + 0.00226 dTMP + 0.00044 Ergosterol + 0.06602 L_Glutamine + 0.18905 L_Glutamate + 0.18191 Glycine + 0.3248 Glycogen + 0.02882 GMP + 15.31 H2O + 0.04153 L_Histidine + 0.12071 L_Isoleucine + 0.18567 L_Leucine + 0.17928 L_Lysine + 0.50608 Mannan + 0.03176 L_Methionine + 4e-05 Phosphatidylcholine yeast specific + 3e-05 phosphatidylethanolamine yeast specific + 0.08388 L_Phenylalanine + 0.10317 L_Proline + 1e-05 phosphatidylserine yeast specific + 3e-05 phosphatidyl 1D myo inositol yeast specific + 0.11614 L_Serine + 0.01253 Sulfate + 0.1199 L_Threonine + 0.01466 Trehalose + 0.00493 triglyceride yeast specific + 0.01779 L_Tryptophan + 0.06389 L_Tyrosine + 0.03752 UMP + 0.16575 L_Valine + 0.00094 zymosterol -> 15.31 ADP + 15.31 H + 15.31 Phosphate  (cytoplasm)

6. biomass yarrowia 60% bal YL
   0.4739 1 3 beta D Glucan + 0.1916 L_Alanine + 0.01921 AMP + 0.06711 L_Arginine + 0.04247 L_Asparagine + 0.12424 L_Aspartate + 10.08 ATP + 0.01867 CMP + 0.00276 L_Cysteine + 0.0015 dAMP + 0.001 dCMP + 0.001 dGMP + 0.0015 dTMP + 0.00029 Ergosterol + 0.04402 L_Glutamine + 0.12604 L_Glutamate + 0.12127 Glycine + 0.21653 Glycogen + 0.01921 GMP + 10.08 H2O + 0.02769 L_Histidine + 0.08047 L_Isoleucine + 0.12378 L_Leucine + 0.11952 L_Lysine + 0.33739 Mannan + 0.02117 L_Methionine + 3e-05 Phosphatidylcholine yeast specific + 2e-05 phosphatidylethanolamine yeast specific + 0.05592 L_Phenylalanine + 0.06878 L_Proline + 1e-05 phosphatidylserine yeast specific + 2e-05 phosphatidyl 1D myo inositol yeast specific + 0.07743 L_Serine + 0.00835 Sulfate + 0.07993 L_Threonine + 0.00977 Trehalose + 0.00739 triglyceride yeast specific + 0.01186 L_Tryptophan + 0.0426 L_Tyrosine + 0.02501 UMP + 0.1105 L_Valine + 0.00063 zymosterol -> 10.08 ADP + 10.08 H + 10.08 Phosphate  (cytoplasm)

7. biomass yarrowia 80% bal YL
   0.23695 1 3 beta D Glucan + 0.0958 L_Alanine + 0.00961 AMP + 0.03356 L_Arginine + 0.02124 L_Asparagine + 0.06212 L_Aspartate + 5.04 ATP + 0.00933 CMP + 0.00138 L_Cysteine + 0.00075 dAMP + 0.0005 dCMP + 0.0005 dGMP + 0.00075 dTMP + 0.00015 Ergosterol + 0.02201 L_Glutamine + 0.06302 L_Glutamate + 0.06064 Glycine + 0.10827 Glycogen + 0.00961 GMP + 5.04 H2O + 0.01384 L_Histidine + 0.04024 L_Isoleucine + 0.06189 L_Leucine + 0.05976 L_Lysine + 0.016869 Mannan + 0.01059 L_Methionine + 1e-05 Phosphatidylcholine yeast specific + 1e-05 phosphatidylethanolamine yeast specific + 0.02796 L_Phenylalanine + 0.03439 L_Proline + 1e-05 phosphatidyl 1D myo inositol yeast specific + 0.03871 L_Serine + 0.00418 Sulfate + 0.03997 L_Threonine + 0.00489 Trehalose + 0.00985 triglyceride yeast specific + 0.00593 L_Tryptophan + 0.0213 L_Tyrosine + 0.01251 UMP + 0.05525 L_Valine + 0.00031 zymosterol -> 5.04 ADP + 5.04 H + 5.04 Phosphate  (cytoplasm)

Subsystem: biomass